De Novo Triacylglycerol Biosynthesis TG(24:1(15Z)/18:1(9Z)/18:4(6Z,9Z,12Z,15Z)) (SMP0023915, PW024790)

Organism: Homo sapiens
Category: Metabolite Pathway / Metabolic

Summary
A triglyceride (TG, triacylglycerol, TAG, or triacylglyceride) is an ester derived from glycerol and three fatty acids. Triglycerides are the main constituents of body fat in humans and other animals, as well as vegetable fat. They are also present in the blood to enable the bidirectional transference of adipose fat and blood glucose from the liver, and are a major component of human skin oils. (Wikipedia) De novo biosynthesis of triglycerides is also known as the phosphatidic acid pathway, and it is mainly associated with the liver and adipose tissue. All membrane-localized enzymes are coloured dark green in the image. First, dihydroxyacetone phosphate (or glycerone phosphate) from glycolysis is used by the cytosolic enzyme glycerol-3-phosphate dehydrogenase [NAD(+)] to synthesize sn-glycerol 3-phosphate. Second, the mitochondrial outer membrane enzyme glycerol-3-phosphate acyltransferase esterifies an acyl-group to the sn-1 position of sn-glycerol 3-phosphate to form 1-acyl-sn-glycerol 3-phosphate (lysophosphatidic acid or LPA). The next three steps are localized to the endoplasmic reticulum membrane. The enzyme 1-acyl-sn-glycerol-3-phosphate acyltransferase converts LPA into phosphatidic acid (1,2-diacyl-sn-glycerol 3-phosphate) by esterifying an acyl-group to the sn-2 position of the glycerol backbone. Next, magnesium-dependent phosphatidate phosphatase catalyzes the conversion of phosphatidic acid into diacylglycerol. Last, the enzyme diacylglycerol O-acyltransferase synthesizes triacylglycerol from diacylglycerol and a fatty acyl-CoA.

Steps
1. NADH + Dihydroxyacetone phosphate + Hydrogen Ion => NAD + Glycerol 3-phosphate; catalysed by Glycerol-3-phosphate dehydrogenase [NAD(+)], cytoplasmic (GPD1)
2. Nervonoyl-CoA + Glycerol 3-phosphate => Coenzyme A + LPA(24:1(15Z)/0:0); catalysed by Glycerol-3-phosphate acyltransferase 1, mitochondrial (GPAM)
3. Oleoyl-CoA + LPA(24:1(15Z)/0:0) => Coenzyme A + PA(24:1(15Z)/18:1(9Z)); catalysed by 1-acyl-sn-glycerol-3-phosphate acyltransferase alpha (AGPAT1)
4. Water + PA(24:1(15Z)/18:1(9Z)) => Phosphate + DG(24:1(15Z)/18:1(9Z)/0:0); catalysed by Phosphatidate phosphatase LPIN1 (LPIN1)
5. DG(24:1(15Z)/18:1(9Z)/0:0) + Stearidonoyl-CoA => Coenzyme A + TG(24:1(15Z)/18:1(9Z)/18:4(6Z,9Z,12Z,15Z)); catalysed by Diacylglycerol O-acyltransferase 1 (DGAT1)

Linked pathways
Glycolysis via Dihydroxyacetone phosphate

Proteins
Glycerol-3-phosphate acyltransferase 1, mitochondrial (GPAM, Q9HCL2); Glycerol-3-phosphate dehydrogenase [NAD(+)], cytoplasmic (GPD1, P21695); 1-acyl-sn-glycerol-3-phosphate acyltransferase alpha (AGPAT1, Q99943); Diacylglycerol O-acyltransferase 1 (DGAT1, O75907); Phosphatidate phosphatase LPIN1 (LPIN1, Q14693)

Metabolites
Coenzyme A; DG(24:1(15Z)/18:1(9Z)/0:0); Dihydroxyacetone phosphate; Glycerol 3-phosphate; Hydrogen Ion; LPA(24:1(15Z)/0:0); NAD; NADH; Nervonoyl-CoA; Oleoyl-CoA; PA(24:1(15Z)/18:1(9Z)); Phosphate; Stearidonoyl-CoA; TG(24:1(15Z)/18:1(9Z)/18:4(6Z,9Z,12Z,15Z)); Water

References
PMID 18238778, PMID 21873652, PMID 16214399, PMID 8944226, PMID 24549054, PMID 7772607, PMID 14702039, PMID 17974005